Pathway: Biosynthesis of various plant secondary metabolites - Psychrobacter sp. KH172YL61
KEGG pathway pky00999
Organism: Psychrobacter sp. KH172YL61 (Prokaryotes > Bacteria > other Gammaproteobacteria > Psychrobacter)
Derived from the reference map by orthology, which does not show that the pathway is active here.
Class: Metabolism > Biosynthesis of other secondary metabolites

[Reactions]
- L-Methionine => S-Adenosyl-L-methionine. Orthophosphate + Diphosphate + S-Adenosyl-L-methionine <=> ATP + L-Methionine + H2O (R00177, EC 2.5.1.6). Catalysed by S-adenosylmethionine synthetase: PKHYL_14770.
- 3-Dehydroshikimate => 3,5-Dehydroshikimate. 3-Dehydroshikimate + NADP+ <=> 3,5-Dehydroshikimate + NADPH + H+ (R12885, EC 1.1.1.25). Catalysed by shikimate dehydrogenase: aroE (PKHYL_02280).
